Nucleotide salvage pathway in Streptococcus agalactiae LMG 15091
Subsystem of AGORA2 Streptococcus agalactiae LMG 15091, a genome-scale metabolic model of Streptococcus agalactiae LMG 15091, version 2.01. It holds 4 reactions and 4 genes.

reaction | equation | compartment | EC | gene rule | PMID
ADPT: Adenine Phosphoribosyltransferase | Adenine + 5-Phospho-alpha-D-ribose 1-diphosphate -> AMP + Diphosphate | cytosol | 2.4.2.7, 2.4.2.8 | SAG0087_RS119090 | -
GUAPRT: Guanine Phosphoribosyltransferase | Guanine + 5-Phospho-alpha-D-ribose 1-diphosphate -> GMP + Diphosphate | cytosol | 2.4.2.22, 2.4.2.7, 2.4.2.8 | SAG0087_RS119000 | -
HXPRT: Hypoxanthine Phosphoribosyltransferase (Hypoxanthine) | Hypoxanthine + 5-Phospho-alpha-D-ribose 1-diphosphate -> IMP + Diphosphate | cytosol | 2.4.2.8 | SAG0087_RS119000 | -
UPPRT: uracil phosphoribosyltransferase | 5-Phospho-alpha-D-ribose 1-diphosphate + uracil -> Diphosphate + UMP | cytosol | 2.4.2.9 | (SAG0087_RS114560 or SAG0087_RS117940) and SAG0087_RS117940 | -

Genes: SAG0087_RS119090, SAG0087_RS119000, SAG0087_RS114560, SAG0087_RS117940